glyoxylate assimilation in an organism or community that the file does not name
Subsystem of SGB_006 (petemeng/metagenomics-best-practices), a genome-scale metabolic model of an organism or community that the file does not name. It holds 5 reactions and 7 genes.

1. carbonate hydro-lyase (carbon-dioxide-forming) (rxn00102_c0), EC 4.2.1.1
   H+ + H2CO3 <=> H2O + CO2  (cytosol)
   Genes: SGB_006__k141_15751_1

2. 3-oxopropanoate:NADP+ oxidoreductase (CoA-malonylating) (rxn00532_c0), EC 1.2.1.18
   NADP + CoA + 3-Oxopropanoate <=> H+ + NADPH + Malonyl-CoA  (cytosol)
   Genes: SGB_006__k141_51712_3

3. 3-Hydroxypropionyl-CoA hydro-lyase (rxn02181_c0), EC 4.2.1.17
   3-Hydroxypropanoyl-CoA <=> H2O + Acrylyl-CoA  (cytosol)
   Genes: SGB_006__k141_11531_13 or SGB_006__k141_6409_2

4. propanoyl-CoA:NADP+ 2-oxidoreductase (rxn00668_c0), EC 1.3.1.84
   NADPH + Acrylyl-CoA => NADP + Propionyl-CoA  (cytosol)
   Genes: SGB_006__k141_10752_1

5. biotin-carboxyl-carrier-protein:carbon-dioxide ligase (ADP-forming) (rxn06672_c0), EC 6.3.4.14
   ATP + H2CO3 + Holo-[carboxylase] => Phosphate + H+ + ADP + Carboxybiotin-carboxyl-carrier protein  (cytosol)
   Genes: SGB_006__k141_31163_4 or SGB_006__k141_6766_1

Genes: SGB_006__k141_15751_1, SGB_006__k141_51712_3, SGB_006__k141_10752_1, SGB_006__k141_11531_13, SGB_006__k141_6409_2, SGB_006__k141_31163_4, SGB_006__k141_6766_1